BPE_RA5 (Devlin-Moyer/macaw): Chlorocyclohexane and chlorobenzene degradation
Organism: an organism or community that the file does not name
13 reactions and 6 genes.

1. 4-Carboxymethylenebut-2-en-4-olide lactonohydrolase, EC 3.1.1.45
   H2O + cis-4-Carboxymethylenebut-2-en-4-olide <-> 2-Maleylacetate  (system)
   Genes: BP1256 or BP2713

2. 4-carboxymethylenebut-2-en-4-olide lactonohydrolase, EC 3.1.1.45
   H2O + trans-4-Carboxymethylenebut-2-en-4-olide <-> 2-Maleylacetate  (system)
   Genes: BP1256 or BP2713

3. Chloroacetic acid halidohydrolase, EC 3.8.1.2, 3.8.1.3
   H2O + Chloroacetic acid <-> Glycolate + Hydrochloric acid  (system)
   Genes: BP2017 or BP0523

4. 1,3,4,6-tetrachloro-1,4-cyclohexadiene chlorohydrolase, EC 3.8.1.5
   H2O + 1,3,4,6-Tetrachloro-1,4-cyclohexadiene <-> Hydrochloric acid + 2,4,5-Trichloro-2,5-cyclohexadiene-1-ol  (system)
   Genes: BP3096

5. rxn03671, EC 3.8.1.5
   H2O + 2,4,5-Trichloro-2,5-cyclohexadiene-1-ol <-> Hydrochloric acid + 2,5-Dichloro-2,5-cyclohexadiene-1,4-diol  (system)
   Genes: BP3096

6. beta-hexachlorocyclohexane halidohydrolase, EC 3.8.1.5
   H2O + beta-1,2,3,4,5,6-Hexachlorocyclohexane <-> Hydrochloric acid + beta-2,3,4,5,6-Pentachlorocyclohexanol  (system)
   Genes: BP3096

7. beta-2,3,4,5,6-Pentachlorocyclohexanol halidohydrolase, EC 3.8.1.5
   H2O + beta-2,3,4,5,6-Pentachlorocyclohexanol <-> Hydrochloric acid + beta-2,3,5,6-Tetrachloro-1,4-cyclohexanediol  (system)
   Genes: BP3096

8. rxn03719, EC 1.14.11.-
   Oxygen + 2-Oxoglutarate + 2,4-Dichlorophenoxyacetate <-> CO2 + Succinate + Glyoxylate + 2,4-Dichlorophenol  (system)
   Genes: BP1665

9. rxn03786, EC 1.14.11.-
   Oxygen + 2-Oxoglutarate + 4-Chlorophenoxyacetate <-> CO2 + Succinate + Glyoxylate + 4-Chlorophenol  (system)
   Genes: BP1665

10. Protoanemonin lactonohydrolase, EC 3.1.1.45
   H2O + Protoanemonin <-> cis-Acetylacrylate  (system)
   Genes: BP1256 or BP2713

11. rxn03801, EC 3.1.1.45
   H2O + cis-2-Chloro-4-carboxymethylenebut-2-en-1,4-olide <-> 2-Chloromaleylacetate  (system)
   Genes: BP1256 or BP2713

12. 4-carboxymethylenebut-2-en-4-olide lactonohydrolase, EC 3.1.1.45
   H2O + 2,5-Dichloro-carboxymethylenebut-2-en-4-olide <-> 2,5-Dichloro-4-oxohex-2-enedioate  (system)
   Genes: BP1256 or BP2713

13. 2,3,5-trichlorodienelactone lactonohydrolase, EC 3.1.1.45
   H2O + 2,3,5-Trichlorodienelactone <-> 2,3,5-Trichloromaleylacetate  (system)
   Genes: BP1256 or BP2713